Pyruvate metabolism in Streptococcus sp. A12
Subsystem of 1759399.3 (emmamglass/PATHGENN), a genome-scale metabolic model of Streptococcus sp. A12. It holds 8 reactions and 17 genes.
The model file names no subsystems; reactions are grouped by the subsystem or pathway that their identifiers have in BiGG, VMH, KEGG or MetaCyc, so a group may be only a fragment of its pathway.
Gene identifiers with a prefix, such as stra:ATM98_05850, appear to be sequence matches in KEGG and can belong to other species.

reaction | equation | compartment | EC | gene rule | PMID
Pyruvate Formate Lyase | CoA + Pyruvate <-> Formate + Acetyl-CoA | cytosol | 2.3.1.54 | stra:ATM98_05850 or sig:N596_08720 | -
Glyoxalase Ii | (R)-S-Lactoylglutathione + H2O <-> GSH + D-Lactate + H+ | cytosol | 3.1.2.6 | mbj:KQ51_01115 or phx:KGNDJEFE_00345 or clac:EG342_01190 or cbn:CbC4_1067 or erm:EYR00_07515 or stra:ATM98_03880 | -
(R)-S-Lactoylglutathione methylglyoxal-lyase (isomerizing) | (R)-S-Lactoylglutathione <-> 2-Oxopropanal + GSH | cytosol | 4.4.1.5 | bbe:BBR47_42870 or sig:N596_01440 or pcv:BCS7_06330 or mdi:METDI5288 | -
ATP:pyruvate, water phosphotransferase | H2O + ATP + Pyruvate -> Phosphate + AMP + Phosphoenolpyruvate + 3 H+ | cytosol | 2.7.9.2 | dly:Dehly_0790 | -
Phosphoenolpyruvate Carboxylase | H2O + CO2 + Phosphoenolpyruvate <-> Oxaloacetate + Phosphate + H+ | cytosol | 4.1.1.31 | stra:ATM98_03950 | -
NTP:pyruvate O2-phosphotransferase | NTP + Pyruvate <-> NDP + Phosphoenolpyruvate + H+ | cytosol | 2.7.1.40 | stra:ATM98_01360 | -
Pyruvate:oxygen 2-oxidoreductase (phosphorylating) | O2 + Phosphate + Pyruvate + H+ -> Acetylphosphate + CO2 + H2O2 | cytosol | 1.2.3.3 | stra:ATM98_05265 | -
Acylphosphatase | H2O + Acetylphosphate -> Acetate + Phosphate + H+ | cytosol | 3.6.1.7 | stra:ATM98_04690 | -